AGORA2 Lactococcus garvieae 8831: CoA synthesis
Organism: Lactococcus garvieae 8831
9 reactions and 10 genes.
Reactions are grouped by the subsystem they have in other AGORA2 strains.

1. 2 dehydropantoate formaldehyde lyase 3 methyl 2 oxobutanoate forming (2DHPL)
   2-Dehydropantoate <-> 3-methyl-2-oxobutanoate + formaldehyde  (cytoplasm)
   Genes: LG8831_RS0104575

2. acyl-carrier protein synthase (ACPS1), EC 2.7.8.7
   apoprotein + CoA -> acyl carrier protein + H+ + adenosine 3,5-bismonophosphate(4-)  (cytoplasm)
   Genes: LG8831_RS0106270 or LG8831_RS0108135 or WP_019294042.1

3. Pantothenate Kinase (PNTK), EC 2.7.1.33
   ATP + (R)-Pantothenate -> D-4-Phosphopantothenate + ADP + H+  (cytoplasm)
   Genes: 913847.4.619_7.peg

4. Phosphopantothenate-Cysteine Ligase (PPNCL3), EC 6.3.2.-, 6.3.2.5
   D-4-Phosphopantothenate + ATP + L-cysteine -> N-((R)-4-Phosphopantothenoyl)-L-cysteine + AMP + H+ + Diphosphate  (cytoplasm)
   Genes: LG8831_RS0100310

5. Phosphopantothenoylcysteine Decarboxylase (PPCDC), EC 4.1.1.36
   N-((R)-4-Phosphopantothenoyl)-L-cysteine + H+ -> CO2 + Pantetheine 4-phosphate  (cytoplasm)
   Genes: 913847.4.44.peg

6. Phosphopantetheine Adenylyltransferase (Ec 2.7.7.3) (PTPAT)
   ATP + H+ + Pantetheine 4-phosphate -> Dephospho-CoA + Diphosphate  (cytoplasm)
   Genes: 913847.4.522_15.peg

7. Dephospho Coenzyme A Kinase (DPCOAK), EC 2.7.1.24
   ATP + Dephospho-CoA -> ADP + CoA + H+  (cytoplasm)
   Genes: 913847.4.1678_12.peg

8. ATP:Pantothenate 4-Phosphotransferase (r0578), EC 2.7.1.33
   ATP + pantetheine <-> ADP + H+ + Pantetheine 4-phosphate  (cytoplasm)
   Genes: 913847.4.619_7.peg

9. (R)-4-Phosphopantothenate:L-Cysteine Ligase Ec:6.3.2.5 (r0671)
   D-4-Phosphopantothenate + CTP + L-cysteine -> N-((R)-4-Phosphopantothenoyl)-L-cysteine + CMP + H+ + Diphosphate  (cytoplasm)
   Genes: 913847.4.45.peg

Genes: LG8831_RS0104575, LG8831_RS0106270, LG8831_RS0108135, WP_019294042.1, 913847.4.1678_12.peg, 913847.4.619_7.peg, 913847.4.44.peg, LG8831_RS0100310, 913847.4.522_15.peg, 913847.4.45.peg